380_genome (pavan-kumar-s/community_modelling): spermidine biosynthesis I
Organism: an organism or community that the file does not name
3 reactions and 1 gene.

reaction | equation | compartment | EC | gene rule | PMID
rxn01406_c0: S-Adenosylmethioninamine:putrescine 3-aminopropyltransferase | Putrescine + S-Adenosylmethioninamine ⇌ H+ + 5-Methylthioadenosine + Spermidine | cytosol | 2.5.1.16 | NODE_13_17435_18250 | -
rxn02061_c0: S-adenosylmethioninamine:spermidine 3-aminopropyltransferase | S-Adenosylmethioninamine + Spermidine ⇌ H+ + 5-Methylthioadenosine + Spermine | cytosol | 2.5.1.16 | NODE_13_17435_18250 | -
rxn12049_c0: S-adenosylmethioninamine:cadaverine 3-aminopropyltransferase | S-Adenosylmethioninamine + Cadaverine ⇌ H+ + 5-Methylthioadenosine + Aminopropylcadaverine | cytosol | 2.5.1.16 | NODE_13_17435_18250 | -